A KEGG organism pathway
Organism: Bacillus thuringiensis serovar kurstaki HD73 (Prokaryotes > Bacteria > Bacilli > Bacillus)
The steps and any description are KEGG's general ones. This genome's genes are matched to them by orthology.

Reactions:
* 5-Aminopentanoate <=> 5-Oxopentanoate. 5-Aminopentanoate + 2-Oxoglutarate <=> 5-Oxopentanoate + L-Glutamate (R02274, EC 2.6.1.48). Catalysed by 4-aminobutyrate aminotransferase / (S)-3-amino-2-methylpropionate transaminase / 5-aminovalerate transaminase: HD73_0366.
* 5-Oxopentanoate <=> Glutarate. 5-Oxopentanoate + NAD+ + H2O <=> Glutarate + NADH + H+ (R02401, EC 1.2.1.20). Catalysed by succinate-semialdehyde dehydrogenase / glutarate-semialdehyde dehydrogenase: HD73_0368.
* Acetoacetyl-CoA => Acetyl-CoA. 2 Acetyl-CoA <=> CoA + Acetoacetyl-CoA (R00238, EC 2.3.1.9). Catalysed by acetyl-CoA C-acetyltransferase: HD73_3901, HD73_4309, HD73_5751.
* L-Lysine <=> D-Lysine (R00460, EC 5.1.1.10). Catalysed by amino-acid racemase: HD73_5060, HD73_2463.
* [Dihydrolipoyllysine-residue succinyltransferase] S-glutaryldihydrolipoyllysine => Glutaryl-CoA. Glutaryl-CoA + Enzyme N6-(dihydrolipoyl)lysine <=> CoA + [Dihydrolipoyllysine-residue succinyltransferase] S-glutaryldihydrolipoyllysine (R02571, EC 2.3.1.61). Catalysed by 2-oxoglutarate dehydrogenase E2 component (dihydrolipoamide succinyltransferase): HD73_1488.
* Enzyme N6-(dihydrolipoyl)lysine => Enzyme N6-(lipoyl)lysine. Enzyme N6-(dihydrolipoyl)lysine + NAD+ <=> Enzyme N6-(lipoyl)lysine + NADH + H+ (R07618, EC 1.8.1.4). Catalysed by dihydrolipoyl dehydrogenase: HD73_3217, HD73_4253, HD73_4465.
* L-Lysine <=> (3S)-3,6-Diaminohexanoate (R00461, EC 5.4.3.2). Catalysed by lysine 2,3-aminomutase: HD73_2540.
* Acetoacetate + Butanoyl-CoA => Acetoacetyl-CoA. Butanoyl-CoA + Acetoacetate <=> Butanoic acid + Acetoacetyl-CoA (R01365, EC 2.8.3.9). Catalysed by acetate CoA/acetoacetate CoA-transferase alpha subunit: HD73_2535; acetate CoA/acetoacetate CoA-transferase beta subunit: HD73_2536.
* D-Lysine <=> 6-Amino-2-oxohexanoate. D-Lysine + 2-Oxo acid <=> 6-Amino-2-oxohexanoate + D-Amino acid (R02851, EC 2.6.1.21). Catalysed by D-alanine transaminase: HD73_2496, HD73_5636.
* 4-Trimethylammoniobutanal => 4-Trimethylammoniobutanoate. 4-Trimethylammoniobutanal + NAD+ + H2O <=> 4-Trimethylammoniobutanoate + NADH + H+ (R03283, EC 1.2.1.3). Catalysed by aldehyde dehydrogenase (NAD+): HD73_3146, HD73_3826, HD73_1514.

This pathway is Lysine degradation - Bacillus thuringiensis serovar kurstaki HD73.
KEGG pathway btt00310
Class: Metabolism > Amino acid metabolism
